De Novo Triacylglycerol Biosynthesis TG(20:0/i-21:0/i-20:0) (SMP0034356, PW035258)

Organism: Homo sapiens
Category: Metabolic

Description:
A triglyceride (TG, triacylglycerol, TAG, or triacylglyceride) is an ester derived from glycerol and three fatty acids. Triglycerides are the main constituents of body fat in humans and other animals, as well as vegetable fat. They are also present in the blood to enable the bidirectional transference of adipose fat and blood glucose from the liver, and are a major component of human skin oils. (Wikipedia) De novo biosynthesis of triglycerides is also known as the phosphatidic acid pathway, and it is mainly associated with the liver and adipose tissue. All membrane-localized enzymes are coloured dark green in the image. First, dihydroxyacetone phosphate (or glycerone phosphate) from glycolysis is used by the cytosolic enzyme glycerol-3-phosphate dehydrogenase [NAD(+)] to synthesize sn-glycerol 3-phosphate. Second, the mitochondrial outer membrane enzyme glycerol-3-phosphate acyltransferase esterifies an acyl-group to the sn-1 position of sn-glycerol 3-phosphate to form 1-acyl-sn-glycerol 3-phosphate (lysophosphatidic acid or LPA). The next three steps are localized to the endoplasmic reticulum membrane. The enzyme 1-acyl-sn-glycerol-3-phosphate acyltransferase converts LPA into phosphatidic acid (1,2-diacyl-sn-glycerol 3-phosphate) by esterifying an acyl-group to the sn-2 position of the glycerol backbone. Next, magnesium-dependent phosphatidate phosphatase catalyzes the conversion of phosphatidic acid into diacylglycerol. Last, the enzyme diacylglycerol O-acyltransferase synthesizes triacylglycerol from diacylglycerol and a fatty acyl-CoA.

Reactions:
1. NADH + Dihydroxyacetone phosphate + Hydrogen Ion => NAD + Glycerol 3-phosphate; catalyst: Glycerol-3-phosphate dehydrogenase [NAD(+)], cytoplasmic (GPD1)
2. Eicosanoyl-CoA + Glycerol 3-phosphate => Coenzyme A + LPA(20:0/0:0); catalyst: Glycerol-3-phosphate acyltransferase 1, mitochondrial (GPAM)
3. LPA(20:0/0:0) + Isoheneicosanoyl-CoA => Coenzyme A + PA(20:0/i-21:0); catalyst: 1-acyl-sn-glycerol-3-phosphate acyltransferase alpha (AGPAT1)
4. Water + PA(20:0/i-21:0) => DG(20:0/i-21:0/0:0) + Phosphate; catalyst: Phosphatidate phosphatase LPIN1 (LPIN1)
5. Isoeicosanoyl-CoA + DG(20:0/i-21:0/0:0) => Coenzyme A + TG(20:0/i-21:0/i-20:0); catalyst: Diacylglycerol O-acyltransferase 1 (DGAT1)

Linked pathways:
Glycolysis via Dihydroxyacetone phosphate

Proteins:
Glycerol-3-phosphate acyltransferase 1, mitochondrial (GPAM, Q9HCL2); Glycerol-3-phosphate dehydrogenase [NAD(+)], cytoplasmic (GPD1, P21695); 1-acyl-sn-glycerol-3-phosphate acyltransferase alpha (AGPAT1, Q99943); Diacylglycerol O-acyltransferase 1 (DGAT1, O75907); Phosphatidate phosphatase LPIN1 (LPIN1, Q14693)

Metabolites:
Coenzyme A; DG(20:0/i-21:0/0:0); Dihydroxyacetone phosphate; Eicosanoyl-CoA; Glycerol 3-phosphate; Hydrogen Ion; Isoeicosanoyl-CoA; Isoheneicosanoyl-CoA; LPA(20:0/0:0); NAD; NADH; PA(20:0/i-21:0); Phosphate; TG(20:0/i-21:0/i-20:0); Water

References:
PMID 18238778, PMID 21873652, PMID 16214399, PMID 8944226, PMID 24549054, PMID 7772607, PMID 14702039, PMID 17974005